Organism: Rattus norvegicus
Category: Metabolic

Summary
A triglyceride (TG, triacylglycerol, TAG, or triacylglyceride) is an ester derived from glycerol and three fatty acids. Triglycerides are the main constituents of body fat in humans and other animals, as well as vegetable fat. They are also present in the blood to enable the bidirectional transference of adipose fat and blood glucose from the liver, and are a major component of human skin oils (Wikipedia). De novo biosynthesis of triglycerides is also known as the phosphatidic acid pathway, and it is mainly associated with the liver and adipose tissue. All membrane-localized enzymes are coloured dark green in the image. First, dihydroxyacetone phosphate (or glycerone phosphate) from glycolysis is used by the cytosolic enzyme glycerol-3-phosphate dehydrogenase [NAD(+)] to synthesize sn-glycerol 3-phosphate. Second, the mitochondrial outer membrane enzyme glycerol-3-phosphate acyltransferase esterifies an acyl-group to the sn-1 position of sn-glycerol 3-phosphate to form 1-acyl-sn-glycerol 3-phosphate (lysophosphatidic acid or LPA). The next three steps are localized to the endoplasmic reticulum membrane. The enzyme 1-acyl-sn-glycerol-3-phosphate acyltransferase converts LPA into phosphatidic acid (1,2-diacyl-sn-glycerol 3-phosphate) by esterifying an acyl-group to the sn-2 position of the glycerol backbone. Next, magnesium-dependent phosphatidate phosphatase catalyzes the conversion of phosphatidic acid into diacylglycerol. Last, the enzyme diacylglycerol O-acyltransferase synthesizes triacylglycerol from diacylglycerol and a fatty acyl-CoA.

Reactions and transport
1. NADH + Dihydroxyacetone phosphate + Hydrogen Ion => NAD + Glycerol 3-phosphate; catalyst: Glycerol-3-phosphate dehydrogenase [NAD(+)], cytoplasmic (Gpd1l)
2. Decanoyl-CoA + Glycerol 3-phosphate => Coenzyme A + LPA(10:0/0:0); catalyst: Glycerol-3-phosphate acyltransferase 2, mitochondrial (Gpat2)
3. Transport: LPA(10:0/0:0) [Mitochondrial Outer Membrane] => LPA(10:0/0:0) [Endoplasmic Reticulum Membrane]
4. Palmityl-CoA + LPA(10:0/0:0) => Coenzyme A + PA(10:0/16:0); catalyst: 1-acylglycerol-3-phosphate O-acyltransferase 1
5. Water + PA(10:0/16:0) => DG(10:0/16:0/0:0) + Phosphate; catalyst: Lipin 2
6. DG(10:0/16:0/0:0) + Anteisopentacosanoyl-CoA => Coenzyme A + TG(10:0/16:0/a-25:0); catalyst: Diacylglycerol O-acyltransferase (Dgat1)

Linked pathways
Glycolysis via Dihydroxyacetone phosphate

Proteins
Glycerol-3-phosphate dehydrogenase [NAD(+)] (Gpd1l, D3ZAP9); Glycerol-3-phosphate acyltransferase 2, mitochondrial (Gpat2, D3ZI76); 1-acylglycerol-3-phosphate O-acyltransferase 1; Lipin 2; Diacylglycerol O-acyltransferase 1 (Dgat1, Q9ERM3)

Metabolites
Anteisopentacosanoyl-CoA; Coenzyme A; DG(10:0/16:0/0:0); Decanoyl-CoA; Dihydroxyacetone phosphate; Glycerol 3-phosphate; Hydrogen Ion; LPA(10:0/0:0); NAD; NADH; PA(10:0/16:0); Palmityl-CoA; Phosphate; TG(10:0/16:0/a-25:0); Water

Pathway: De Novo Triacylglycerol Biosynthesis TG(10:0/16:0/a-25:0) (SMP0104933, PW105974)